One subsystem of SRR9206447.asm1 (Gibbons-Lab/2021_microbiome_course_data), a genome-scale metabolic model of an organism or community that the file does not name: 15 reactions and 21 genes.
The model file names no subsystems; reactions are grouped by the subsystem or pathway that their identifiers have in BiGG, VMH, KEGG or MetaCyc, so a group may be only a fragment of its pathway.

- L-Aspartate + ATP <=> 4-Phospho-L-aspartate + ADP in the cytosol. Aspartate kinase (EC 2.7.2.4), encoded by k141_28_136 or k141_83_8.
- L-Aspartate 4-semialdehyde + NADP+ + Phosphate <=> 4-Phospho-L-aspartate + H+ + NADPH in the cytosol. Aspartate-semialdehyde dehydrogenase (EC 1.2.1.11), encoded by k141_78_65.
- L-Allo-threonine + NADP+ <=> L-2-Amino-3-oxobutanoate + H+ + NADPH in the cytosol. L-allo-threonine dehydrogenase (EC 1.1.1.381), encoded by k141_1_28.
- L-Homoserine + NADP+ <=> L-Aspartate 4-semialdehyde + H+ + NADPH in the cytosol. Homoserine dehydrogenase (NADPH) (EC 1.1.1.3), encoded by k141_83_8.
- L-Aspartate 4-semialdehyde + Pyruvate => 2,3-Dihydrodipicolinate + 2 H2O + H+ in the cytosol. Dihydrodipicolinate synthase, encoded by k141_24_121.
- 2,3-Dihydrodipicolinate + H+ + NADPH => NADP+ + 2,3,4,5-Tetrahydrodipicolinate in the cytosol. Dihydrodipicolinate reductase (NADPH) (EC 1.3.1.26), encoded by k141_109_110.
- H2O + Succinyl-CoA + 2,3,4,5-Tetrahydrodipicolinate => CoA + N-Succinyl-2-L-amino-6-oxoheptanedioate in the cytosol. Tetrahydrodipicolinate succinylase (EC 2.3.1.117), encoded by k141_17_312 or k141_28_47.
- 2-Oxoglutarate + N-Succinyl-LL-2,6-diaminoheptanedioate <=> L-Glutamate + N-Succinyl-2-L-amino-6-oxoheptanedioate in the cytosol. Succinyldiaminopimelate transaminase (EC 2.6.1.17), encoded by k141_109_43 or k141_17_100 or k141_17_207 or k141_3_12 or k141_86_62.
- H2O + N-Succinyl-LL-2,6-diaminoheptanedioate => LL-2,6-Diaminoheptanedioate + Succinate in the cytosol. Succinyl-diaminopimelate desuccinylase (EC 3.5.1.18), encoded by k141_123_251.
- LL-2,6-Diaminoheptanedioate <=> Meso-2,6-Diaminoheptanedioate in the cytosol. Diaminopimelate epimerase (EC 5.1.1.7), encoded by k141_44_12.
- Meso-2,6-Diaminoheptanedioate + H+ => CO2 + L-Lysine in the cytosol. Diaminopimelate decarboxylase (EC 4.1.1.20), encoded by k141_28_137.
- H+ + L-Lysine => 1,5-Diaminopentane + CO2 in the cytosol. Lysine decarboxylase (EC 4.1.1.18), encoded by k141_45_45.
- L-Allo-threonine => Acetaldehyde + Glycine in the cytosol. L-allo-Threonine Aldolase, encoded by k141_104_70 or k141_18_47.
- H2O + O-Phospho-L-homoserine => Phosphate + L-Threonine in the cytosol. Threonine synthase (EC 4.2.3.1), encoded by k141_83_10.
- L-Threonine => Acetaldehyde + Glycine in the cytosol. Threonine aldolase (EC 4.1.2.48, 4.1.2.5), encoded by k141_104_70 or k141_18_47 or k141_28_17.

Genes: k141_78_65, k141_28_136, k141_83_8, k141_1_28, k141_28_137, k141_44_12, k141_109_110, k141_24_121, k141_45_45, k141_123_251, k141_109_43, k141_17_100, k141_17_207, k141_3_12, k141_86_62, k141_17_312, k141_28_47, k141_104_70, k141_18_47, k141_28_17, k141_83_10

Subsystem: Threonine and Lysine Metabolism